28152.31 (emmamglass/ProbioticsAndWomensHealth): Carbon fixation in photosynthetic organisms
Organism: Yersinia kristensenii
3 reactions and 4 genes.
The model file names no subsystems; reactions are grouped by the subsystem or pathway that their identifiers have in BiGG, VMH, KEGG or MetaCyc, so a group may be only a fragment of its pathway.
Identifiers like apv:Apar_0129 are KEGG genes, often of other species, which seem to stand in for this genome's matching genes.

1. Transketolase, Putative, EC 2.2.1.1
   D-fructose-6-phosphate + Glyceraldehyde3-phosphate ⇌ D-Xylulose5-phosphate + D-Erythrose4-phosphate  (cytosol)
   Genes: apv:Apar_0129 or yfr:AW19_2397

2. Sedoheptulose 1,7-Bisphosphate D-Glyceraldehyde-3-Phosphate-Lyase, EC 4.1.2.-, 4.1.2.13
   Glycerone-phosphate + D-Erythrose4-phosphate ⇌ Sedoheptulose 1,7-bisphosphate  (cytosol)
   Genes: yfr:AW19_2394

3. 5-phosphoribulose kinase, EC 2.7.1.19
   ATP + D-Ribulose5-phosphate ⇌ D-Ribulose 1,5-bisphosphate + ADP + H+  (cytosol)
   Genes: yfr:AW19_3507

Genes: apv:Apar_0129, yfr:AW19_2397, yfr:AW19_3507, yfr:AW19_2394